# Cardiolipin Biosynthesis CL(12:0/12:0/i-15:0/i-18:0) (SMP0189352)

Organism: Homo sapiens
Category: Metabolite Pathway / Metabolic

## Reactions among these elements
1. Dihydroxyacetone phosphate + NADH => Glycerol 3-phosphate + NAD; enzyme: Glycerol-3-phosphate dehydrogenase [NAD(+)], cytoplasmic (GPD1)
2. Lauroyl-CoA + Glycerol 3-phosphate => Coenzyme A + LysoPA(12:0/0:0); enzyme: Glycerol-3-phosphate acyltransferase (GPAM), glycerol-3-phosphate acyltransferase
3. LysoPA(12:0/0:0) + Lauroyl-CoA => Coenzyme A + PA(12:0/12:0); enzyme: 1-Acyl-sn-glycerol-3-phosphate acyltransferase epsilon

## Proteins
Glycerol-3-phosphate dehydrogenase [NAD(+)], cytoplasmic (GPD1, P21695); 1-Acyl-sn-glycerol-3-phosphate acyltransferase epsilon (AGPAT5, Q9NUQ2); Phosphatidate cytidylyltransferase 2 (CDS2, O95674); CDP-diacylglycerol--glycerol-3-phosphate 3-phosphatidyltransferase, mitochondrial (PGS1, Q32NB8); Phosphatidylglycerophosphatase and protein-tyrosine phosphatase 1 (PTPMT1, Q8WUK0); Cardiolipin synthase (CRLS1, Q9UJA2); Glycerol-3-phosphate acyltransferase

## Genes in the diagram
GPAM

## Metabolites
CDP-DG(12:0/12:0); CDP-DG(i-15:0/i-18:0); Coenzyme A; Cytidine monophosphate; Cytidine triphosphate; Dihydroxyacetone phosphate; Glycerol 3-phosphate; Hydrogen Ion; Lauroyl-CoA; LysoPA(12:0/0:0); NAD; NADH; PA(12:0/12:0); PG(16:0/16:0); PGP(12:0/12:0); Phosphate; Pyrophosphate; Water

## Summary
Cardiolipin (CL) is an important component of the inner mitochondrial membrane where it constitutes about 20% of the total lipid composition. It is essential for the optimal function of numerous enzymes that are involved in mitochondrial energy metabolism (Wikipedia). Cardiolipin biosynthesis occurs mainly in the mitochondria, but there also exists an alternative synthesis route for CDP-diacylglycerol that takes place in the endoplasmic reticulum. This second route may supplement this pathway. All membrane-localized enzymes are coloured dark green in the image. First, dihydroxyacetone phosphate (or glycerone phosphate) from glycolysis is used by the cytosolic enzyme glycerol-3-phosphate dehydrogenase [NAD(+)] to synthesize sn-glycerol 3-phosphate. Second, the mitochondrial outer membrane enzyme glycerol-3-phosphate acyltransferase esterifies an acyl-group to the sn-1 position of sn-glycerol 3-phosphate to form 1-acyl-sn-glycerol 3-phosphate (lysophosphatidic acid or LPA). Third, the enzyme 1-acyl-sn-glycerol-3-phosphate acyltransferase converts LPA into phosphatidic acid (PA or 1,2-diacyl-sn-glycerol 3-phosphate) by esterifying an acyl-group to the sn-2 position of the glycerol backbone. PA is then transferred to the inner mitochondrial membrane to continue cardiolipin synthesis. Fourth, magnesium-dependent phosphatidate cytidylyltransferase catalyzes the conversion of PA into CDP-diacylglycerol. Fifth, CDP-diacylglycerol--glycerol-3-phosphate 3-phosphatidyltransferase synthesizes phosphatidylglycerophosphate (PGP). Sixth, phosphatidylglycerophosphatase and protein-tyrosine phosphatase dephosphorylates PGP to form phosphatidylglycerol (PG). Last, cardiolipin synthase catalyzes the synthesis of cardiolipin by transferring a phosphatidyl group from a second CDP-diacylglycerol to PG. It requires a divalent metal cation cofactor.

## References
PMID 16678169, PMID 21173190, PMID 22409430, PMID 18238778, PMID 24549054, PMID 7772607, PMID 14702039, PMID 17974005